Triacylglycerol degradation in an organism or community that the file does not name (part 4 of 4)
Subsystem of iLB1027_lipid (pwendering/respiration_modelling), a genome-scale metabolic model of an organism or community that the file does not name. It holds 171 reactions and 12 genes.

133. Diacylglycerol acylhydrolase (20:5(5Z,8Z,11Z,14Z,17Z)/18:2(9Z,12Z)) (DAGAH_EPA_LNA_c), EC 3.1.1.3
   H2O + 1,2-Diacyl-sn-glycerol(20:5(5Z,8Z,11Z,14Z,17Z)/18:2(9Z,12Z)) → H+ + (9Z,12Z)-octadecadienoate + 1-acylglycerol (20:5(5Z,8Z,11Z,14Z,17Z))  (cytoplasm)
   Genes: (300209) or (300343) or (309283) or (304803) or (308578) or (305547) or (302917)
   Note: Based on homology. 309283 or 304803 are SDP-1 like enzymes that work on TAG and DAG but not MAG according to DOI 10.1105/tpc.105.040543. 308579 and 305547 may be sn-1 specific DAG lipases. 302917 has homology to Thaps3_264297 and is well characterized in DOI 10.1073/pnas.1309299110. It is down regulated during stress induced lipid accumulation. Has lipase, phospholipase and LPAAT activity.

134. Diacylglycerol acylhydrolase (22:6(4Z,7Z,10Z,13Z,16Z,19Z)/18:2(9Z,12Z)) (DAGAH_DHA_LNA_c), EC 3.1.1.3
   H2O + 1,2-Diacyl-sn-glycerol(22:6(4Z,7Z,10Z,13Z,16Z,19Z)/18:2(9Z,12Z)) → H+ + (9Z,12Z)-octadecadienoate + 1-acylglycerol (22:6(4Z,7Z,10Z,13Z,16Z,19Z))  (cytoplasm)
   Genes: (300209) or (300343) or (309283) or (304803) or (308578) or (305547) or (302917)
   Note: Based on homology. 309283 or 304803 are SDP-1 like enzymes that work on TAG and DAG but not MAG according to DOI 10.1105/tpc.105.040543. 308579 and 305547 may be sn-1 specific DAG lipases. 302917 has homology to Thaps3_264297 and is well characterized in DOI 10.1073/pnas.1309299110. It is down regulated during stress induced lipid accumulation. Has lipase, phospholipase and LPAAT activity.

135. Diacylglycerol acylhydrolase (14:0/18:3(6Z,9Z,12Z)) (DAGAH_MYRS_GLNA_c), EC 3.1.1.3
   H2O + 1,2-Diacyl-sn-glycerol(14:0/18:3(6Z,9Z,12Z)) → H+ + (6Z,9Z,12Z)-octadecatrienoic acid + 1-acylglycerol (14:0)  (cytoplasm)
   Genes: (300209) or (300343) or (309283) or (304803) or (308578) or (305547) or (302917)
   Note: Based on homology. 309283 or 304803 are SDP-1 like enzymes that work on TAG and DAG but not MAG according to DOI 10.1105/tpc.105.040543. 308579 and 305547 may be sn-1 specific DAG lipases. 302917 has homology to Thaps3_264297 and is well characterized in DOI 10.1073/pnas.1309299110. It is down regulated during stress induced lipid accumulation. Has lipase, phospholipase and LPAAT activity.

136. Diacylglycerol acylhydrolase (16:0/18:3(6Z,9Z,12Z)) (DAGAH_PALM_GLNA_c), EC 3.1.1.3
   H2O + 1,2-Diacyl-sn-glycerol(16:0/18:3(6Z,9Z,12Z)) → H+ + (6Z,9Z,12Z)-octadecatrienoic acid + 1-acylglycerol (16:0)  (cytoplasm)
   Genes: (300209) or (300343) or (309283) or (304803) or (308578) or (305547) or (302917)
   Note: Based on homology. 309283 or 304803 are SDP-1 like enzymes that work on TAG and DAG but not MAG according to DOI 10.1105/tpc.105.040543. 308579 and 305547 may be sn-1 specific DAG lipases. 302917 has homology to Thaps3_264297 and is well characterized in DOI 10.1073/pnas.1309299110. It is down regulated during stress induced lipid accumulation. Has lipase, phospholipase and LPAAT activity.

137. Diacylglycerol acylhydrolase (16:1(9Z)/18:3(6Z,9Z,12Z)) (DAGAH_HDE_GLNA_c), EC 3.1.1.3
   H2O + 1,2-Diacyl-sn-glycerol(16:1(9Z)/18:3(6Z,9Z,12Z)) → H+ + (6Z,9Z,12Z)-octadecatrienoic acid + 1-acylglycerol (16:1(9Z))  (cytoplasm)
   Genes: (300209) or (300343) or (309283) or (304803) or (308578) or (305547) or (302917)
   Note: Based on homology. 309283 or 304803 are SDP-1 like enzymes that work on TAG and DAG but not MAG according to DOI 10.1105/tpc.105.040543. 308579 and 305547 may be sn-1 specific DAG lipases. 302917 has homology to Thaps3_264297 and is well characterized in DOI 10.1073/pnas.1309299110. It is down regulated during stress induced lipid accumulation. Has lipase, phospholipase and LPAAT activity.

138. Diacylglycerol acylhydrolase (18:0/18:3(6Z,9Z,12Z)) (DAGAH_STC_GLNA_c), EC 3.1.1.3
   H2O + 1,2-Diacyl-sn-glycerol(18:0/18:3(6Z,9Z,12Z)) → H+ + (6Z,9Z,12Z)-octadecatrienoic acid + 1-acylglycerol (18:0)  (cytoplasm)
   Genes: (300209) or (300343) or (309283) or (304803) or (308578) or (305547) or (302917)
   Note: Based on homology. 309283 or 304803 are SDP-1 like enzymes that work on TAG and DAG but not MAG according to DOI 10.1105/tpc.105.040543. 308579 and 305547 may be sn-1 specific DAG lipases. 302917 has homology to Thaps3_264297 and is well characterized in DOI 10.1073/pnas.1309299110. It is down regulated during stress induced lipid accumulation. Has lipase, phospholipase and LPAAT activity.

139. Diacylglycerol acylhydrolase (18:2(9Z,12Z)/18:3(6Z,9Z,12Z)) (DAGAH_LNA_GLNA_c), EC 3.1.1.3
   H2O + 1,2-Diacyl-sn-glycerol(18:2(9Z,12Z)/18:3(6Z,9Z,12Z)) → H+ + (6Z,9Z,12Z)-octadecatrienoic acid + 1-acylglycerol (18:2(9Z,12Z))  (cytoplasm)
   Genes: (300209) or (300343) or (309283) or (304803) or (308578) or (305547) or (302917)
   Note: Based on homology. 309283 or 304803 are SDP-1 like enzymes that work on TAG and DAG but not MAG according to DOI 10.1105/tpc.105.040543. 308579 and 305547 may be sn-1 specific DAG lipases. 302917 has homology to Thaps3_264297 and is well characterized in DOI 10.1073/pnas.1309299110. It is down regulated during stress induced lipid accumulation. Has lipase, phospholipase and LPAAT activity.

140. Diacylglycerol acylhydrolase (18:1(9Z)/18:3(6Z,9Z,12Z)) (DAGAH_OLE_GLNA_c), EC 3.1.1.3
   H2O + 1,2-Diacyl-sn-glycerol(18:1(9Z)/18:3(6Z,9Z,12Z)) → H+ + (6Z,9Z,12Z)-octadecatrienoic acid + 1-acylglycerol (18:1(9Z))  (cytoplasm)
   Genes: (300209) or (300343) or (309283) or (304803) or (308578) or (305547) or (302917)
   Note: Based on homology. 309283 or 304803 are SDP-1 like enzymes that work on TAG and DAG but not MAG according to DOI 10.1105/tpc.105.040543. 308579 and 305547 may be sn-1 specific DAG lipases. 302917 has homology to Thaps3_264297 and is well characterized in DOI 10.1073/pnas.1309299110. It is down regulated during stress induced lipid accumulation. Has lipase, phospholipase and LPAAT activity.

141. Diacylglycerol acylhydrolase (20:5(5Z,8Z,11Z,14Z,17Z)/18:3(6Z,9Z,12Z)) (DAGAH_EPA_GLNA_c), EC 3.1.1.3
   H2O + 1,2-Diacyl-sn-glycerol(20:5(5Z,8Z,11Z,14Z,17Z)/18:3(6Z,9Z,12Z)) → H+ + (6Z,9Z,12Z)-octadecatrienoic acid + 1-acylglycerol (20:5(5Z,8Z,11Z,14Z,17Z))  (cytoplasm)
   Genes: (300209) or (300343) or (309283) or (304803) or (308578) or (305547) or (302917)
   Note: Based on homology. 309283 or 304803 are SDP-1 like enzymes that work on TAG and DAG but not MAG according to DOI 10.1105/tpc.105.040543. 308579 and 305547 may be sn-1 specific DAG lipases. 302917 has homology to Thaps3_264297 and is well characterized in DOI 10.1073/pnas.1309299110. It is down regulated during stress induced lipid accumulation. Has lipase, phospholipase and LPAAT activity.

142. Diacylglycerol acylhydrolase (22:6(4Z,7Z,10Z,13Z,16Z,19Z)/18:3(6Z,9Z,12Z)) (DAGAH_DHA_GLNA_c), EC 3.1.1.3
   H2O + 1,2-Diacyl-sn-glycerol(22:6(4Z,7Z,10Z,13Z,16Z,19Z)/18:3(6Z,9Z,12Z)) → H+ + (6Z,9Z,12Z)-octadecatrienoic acid + 1-acylglycerol (22:6(4Z,7Z,10Z,13Z,16Z,19Z))  (cytoplasm)
   Genes: (300209) or (300343) or (309283) or (304803) or (308578) or (305547) or (302917)
   Note: Based on homology. 309283 or 304803 are SDP-1 like enzymes that work on TAG and DAG but not MAG according to DOI 10.1105/tpc.105.040543. 308579 and 305547 may be sn-1 specific DAG lipases. 302917 has homology to Thaps3_264297 and is well characterized in DOI 10.1073/pnas.1309299110. It is down regulated during stress induced lipid accumulation. Has lipase, phospholipase and LPAAT activity.

143. Diacylglycerol acylhydrolase (14:0/18:3(9Z,12Z,15Z)) (DAGAH_MYRS_ALNA_c), EC 3.1.1.3
   H2O + 1,2-Diacyl-sn-glycerol(14:0/18:3(9Z,12Z,15Z)) → H+ + (9Z,12Z,15Z)-octadecatrienoic acid + 1-acylglycerol (14:0)  (cytoplasm)
   Genes: (300209) or (300343) or (309283) or (304803) or (308578) or (305547) or (302917)
   Note: Based on homology. 309283 or 304803 are SDP-1 like enzymes that work on TAG and DAG but not MAG according to DOI 10.1105/tpc.105.040543. 308579 and 305547 may be sn-1 specific DAG lipases. 302917 has homology to Thaps3_264297 and is well characterized in DOI 10.1073/pnas.1309299110. It is down regulated during stress induced lipid accumulation. Has lipase, phospholipase and LPAAT activity.

144. Diacylglycerol acylhydrolase (16:0/18:3(9Z,12Z,15Z)) (DAGAH_PALM_ALNA_c), EC 3.1.1.3
   H2O + 1,2-Diacyl-sn-glycerol(16:0/18:3(9Z,12Z,15Z)) → H+ + (9Z,12Z,15Z)-octadecatrienoic acid + 1-acylglycerol (16:0)  (cytoplasm)
   Genes: (300209) or (300343) or (309283) or (304803) or (308578) or (305547) or (302917)
   Note: Based on homology. 309283 or 304803 are SDP-1 like enzymes that work on TAG and DAG but not MAG according to DOI 10.1105/tpc.105.040543. 308579 and 305547 may be sn-1 specific DAG lipases. 302917 has homology to Thaps3_264297 and is well characterized in DOI 10.1073/pnas.1309299110. It is down regulated during stress induced lipid accumulation. Has lipase, phospholipase and LPAAT activity.

145. Diacylglycerol acylhydrolase (16:1(9Z)/18:3(9Z,12Z,15Z)) (DAGAH_HDE_ALNA_c), EC 3.1.1.3
   H2O + 1,2-Diacyl-sn-glycerol(16:1(9Z)/18:3(9Z,12Z,15Z)) → H+ + (9Z,12Z,15Z)-octadecatrienoic acid + 1-acylglycerol (16:1(9Z))  (cytoplasm)
   Genes: (300209) or (300343) or (309283) or (304803) or (308578) or (305547) or (302917)
   Note: Based on homology. 309283 or 304803 are SDP-1 like enzymes that work on TAG and DAG but not MAG according to DOI 10.1105/tpc.105.040543. 308579 and 305547 may be sn-1 specific DAG lipases. 302917 has homology to Thaps3_264297 and is well characterized in DOI 10.1073/pnas.1309299110. It is down regulated during stress induced lipid accumulation. Has lipase, phospholipase and LPAAT activity.

146. Diacylglycerol acylhydrolase (18:0/18:3(9Z,12Z,15Z)) (DAGAH_STC_ALNA_c), EC 3.1.1.3
   H2O + 1,2-Diacyl-sn-glycerol(18:0/18:3(9Z,12Z,15Z)) → H+ + (9Z,12Z,15Z)-octadecatrienoic acid + 1-acylglycerol (18:0)  (cytoplasm)
   Genes: (300209) or (300343) or (309283) or (304803) or (308578) or (305547) or (302917)
   Note: Based on homology. 309283 or 304803 are SDP-1 like enzymes that work on TAG and DAG but not MAG according to DOI 10.1105/tpc.105.040543. 308579 and 305547 may be sn-1 specific DAG lipases. 302917 has homology to Thaps3_264297 and is well characterized in DOI 10.1073/pnas.1309299110. It is down regulated during stress induced lipid accumulation. Has lipase, phospholipase and LPAAT activity.

147. Diacylglycerol acylhydrolase (18:2(9Z,12Z)/18:3(9Z,12Z,15Z)) (DAGAH_LNA_ALNA_c), EC 3.1.1.3
   H2O + 1,2-Diacyl-sn-glycerol(18:2(9Z,12Z)/18:3(9Z,12Z,15Z)) → H+ + (9Z,12Z,15Z)-octadecatrienoic acid + 1-acylglycerol (18:2(9Z,12Z))  (cytoplasm)
   Genes: (300209) or (300343) or (309283) or (304803) or (308578) or (305547) or (302917)
   Note: Based on homology. 309283 or 304803 are SDP-1 like enzymes that work on TAG and DAG but not MAG according to DOI 10.1105/tpc.105.040543. 308579 and 305547 may be sn-1 specific DAG lipases. 302917 has homology to Thaps3_264297 and is well characterized in DOI 10.1073/pnas.1309299110. It is down regulated during stress induced lipid accumulation. Has lipase, phospholipase and LPAAT activity.

148. Diacylglycerol acylhydrolase (18:1(9Z)/18:3(9Z,12Z,15Z)) (DAGAH_OLE_ALNA_c), EC 3.1.1.3
   H2O + 1,2-Diacyl-sn-glycerol(18:1(9Z)/18:3(9Z,12Z,15Z)) → H+ + (9Z,12Z,15Z)-octadecatrienoic acid + 1-acylglycerol (18:1(9Z))  (cytoplasm)
   Genes: (300209) or (300343) or (309283) or (304803) or (308578) or (305547) or (302917)
   Note: Based on homology. 309283 or 304803 are SDP-1 like enzymes that work on TAG and DAG but not MAG according to DOI 10.1105/tpc.105.040543. 308579 and 305547 may be sn-1 specific DAG lipases. 302917 has homology to Thaps3_264297 and is well characterized in DOI 10.1073/pnas.1309299110. It is down regulated during stress induced lipid accumulation. Has lipase, phospholipase and LPAAT activity.

149. Diacylglycerol acylhydrolase (20:5(5Z,8Z,11Z,14Z,17Z)/18:3(9Z,12Z,15Z)) (DAGAH_EPA_ALNA_c), EC 3.1.1.3
   H2O + 1,2-Diacyl-sn-glycerol(20:5(5Z,8Z,11Z,14Z,17Z)/18:3(9Z,12Z,15Z)) → H+ + (9Z,12Z,15Z)-octadecatrienoic acid + 1-acylglycerol (20:5(5Z,8Z,11Z,14Z,17Z))  (cytoplasm)
   Genes: (300209) or (300343) or (309283) or (304803) or (308578) or (305547) or (302917)
   Note: Based on homology. 309283 or 304803 are SDP-1 like enzymes that work on TAG and DAG but not MAG according to DOI 10.1105/tpc.105.040543. 308579 and 305547 may be sn-1 specific DAG lipases. 302917 has homology to Thaps3_264297 and is well characterized in DOI 10.1073/pnas.1309299110. It is down regulated during stress induced lipid accumulation. Has lipase, phospholipase and LPAAT activity.

150. Diacylglycerol acylhydrolase (22:6(4Z,7Z,10Z,13Z,16Z,19Z)/18:3(9Z,12Z,15Z)) (DAGAH_DHA_ALNA_c), EC 3.1.1.3
   H2O + 1,2-Diacyl-sn-glycerol(22:6(4Z,7Z,10Z,13Z,16Z,19Z)/18:3(9Z,12Z,15Z)) → H+ + (9Z,12Z,15Z)-octadecatrienoic acid + 1-acylglycerol (22:6(4Z,7Z,10Z,13Z,16Z,19Z))  (cytoplasm)
   Genes: (300209) or (300343) or (309283) or (304803) or (308578) or (305547) or (302917)
   Note: Based on homology. 309283 or 304803 are SDP-1 like enzymes that work on TAG and DAG but not MAG according to DOI 10.1105/tpc.105.040543. 308579 and 305547 may be sn-1 specific DAG lipases. 302917 has homology to Thaps3_264297 and is well characterized in DOI 10.1073/pnas.1309299110. It is down regulated during stress induced lipid accumulation. Has lipase, phospholipase and LPAAT activity.

151. Diacylglycerol acylhydrolase (18:0/20:4(5Z,8Z,11Z,14Z)) (DAGAH_STC_ARA_c), EC 3.1.1.3
   H2O + 1,2-Diacyl-sn-glycerol(18:0/20:4(5Z,8Z,11Z,14Z)) → H+ + (5Z,8Z,11Z,14Z)-eicosatetraenoic acid + 1-acylglycerol (18:0)  (cytoplasm)
   Genes: (300209) or (300343) or (309283) or (304803) or (308578) or (305547) or (302917)
   Note: Based on homology. 309283 or 304803 are SDP-1 like enzymes that work on TAG and DAG but not MAG according to DOI 10.1105/tpc.105.040543. 308579 and 305547 may be sn-1 specific DAG lipases. 302917 has homology to Thaps3_264297 and is well characterized in DOI 10.1073/pnas.1309299110. It is down regulated during stress induced lipid accumulation. Has lipase, phospholipase and LPAAT activity.

152. Diacylglycerol acylhydrolase (18:2(9Z,12Z)/20:4(5Z,8Z,11Z,14Z)) (DAGAH_LNA_ARA_c), EC 3.1.1.3
   H2O + 1,2-Diacyl-sn-glycerol(18:2(9Z,12Z)/20:4(5Z,8Z,11Z,14Z)) → H+ + (5Z,8Z,11Z,14Z)-eicosatetraenoic acid + 1-acylglycerol (18:2(9Z,12Z))  (cytoplasm)
   Genes: (300209) or (300343) or (309283) or (304803) or (308578) or (305547) or (302917)
   Note: Based on homology. 309283 or 304803 are SDP-1 like enzymes that work on TAG and DAG but not MAG according to DOI 10.1105/tpc.105.040543. 308579 and 305547 may be sn-1 specific DAG lipases. 302917 has homology to Thaps3_264297 and is well characterized in DOI 10.1073/pnas.1309299110. It is down regulated during stress induced lipid accumulation. Has lipase, phospholipase and LPAAT activity.

153. Diacylglycerol acylhydrolase (18:1(9Z)/20:4(5Z,8Z,11Z,14Z)) (DAGAH_OLE_ARA_c), EC 3.1.1.3
   H2O + 1,2-Diacyl-sn-glycerol(18:1(9Z)/20:4(5Z,8Z,11Z,14Z)) → H+ + (5Z,8Z,11Z,14Z)-eicosatetraenoic acid + 1-acylglycerol (18:1(9Z))  (cytoplasm)
   Genes: (300209) or (300343) or (309283) or (304803) or (308578) or (305547) or (302917)
   Note: Based on homology. 309283 or 304803 are SDP-1 like enzymes that work on TAG and DAG but not MAG according to DOI 10.1105/tpc.105.040543. 308579 and 305547 may be sn-1 specific DAG lipases. 302917 has homology to Thaps3_264297 and is well characterized in DOI 10.1073/pnas.1309299110. It is down regulated during stress induced lipid accumulation. Has lipase, phospholipase and LPAAT activity.

154. Diacylglycerol acylhydrolase (20:5(5Z,8Z,11Z,14Z,17Z)/20:4(5Z,8Z,11Z,14Z)) (DAGAH_EPA_ARA_c), EC 3.1.1.3
   H2O + 1,2-Diacyl-sn-glycerol(20:5(5Z,8Z,11Z,14Z,17Z)/20:4(5Z,8Z,11Z,14Z)) → H+ + (5Z,8Z,11Z,14Z)-eicosatetraenoic acid + 1-acylglycerol (20:5(5Z,8Z,11Z,14Z,17Z))  (cytoplasm)
   Genes: (300209) or (300343) or (309283) or (304803) or (308578) or (305547) or (302917)
   Note: Based on homology. 309283 or 304803 are SDP-1 like enzymes that work on TAG and DAG but not MAG according to DOI 10.1105/tpc.105.040543. 308579 and 305547 may be sn-1 specific DAG lipases. 302917 has homology to Thaps3_264297 and is well characterized in DOI 10.1073/pnas.1309299110. It is down regulated during stress induced lipid accumulation. Has lipase, phospholipase and LPAAT activity.

155. Diacylglycerol acylhydrolase (22:6(4Z,7Z,10Z,13Z,16Z,19Z)/20:4(5Z,8Z,11Z,14Z)) (DAGAH_DHA_ARA_c), EC 3.1.1.3
   H2O + 1,2-Diacyl-sn-glycerol(22:6(4Z,7Z,10Z,13Z,16Z,19Z)/20:4(5Z,8Z,11Z,14Z)) → H+ + (5Z,8Z,11Z,14Z)-eicosatetraenoic acid + 1-acylglycerol (22:6(4Z,7Z,10Z,13Z,16Z,19Z))  (cytoplasm)
   Genes: (300209) or (300343) or (309283) or (304803) or (308578) or (305547) or (302917)
   Note: Based on homology. 309283 or 304803 are SDP-1 like enzymes that work on TAG and DAG but not MAG according to DOI 10.1105/tpc.105.040543. 308579 and 305547 may be sn-1 specific DAG lipases. 302917 has homology to Thaps3_264297 and is well characterized in DOI 10.1073/pnas.1309299110. It is down regulated during stress induced lipid accumulation. Has lipase, phospholipase and LPAAT activity.

156. Triacylglycerol acylhydrolase (22:6(4Z,7Z,10Z,13Z,16Z,19Z)/20:5(5Z,8Z,11Z,14Z,17Z)/16:4(6Z,9Z,12Z,15Z)) (TAGAH_DHA_EPA_HDTTE_c), EC 3.1.1.3
   H2O + Triacylglycerol (22:6(4Z,7Z,10Z,13Z,16Z,19Z)/20:5(5Z,8Z,11Z,14Z,17Z)/16:4(6Z,9Z,12Z,15Z)) → H+ + 1,2-Diacyl-sn-glycerol(22:6(4Z,7Z,10Z,13Z,16Z,19Z)/20:5(5Z,8Z,11Z,14Z,17Z)) + (6Z,9Z,12Z,15Z)- hexadecatetraenoate (C16:4)  (cytoplasm)
   Genes: (300209) or (300343) or (309283) or (304803) or (303351) or (303272) or (302917)
   Note: Based on homology. 309283 or 304803 are SDP-1 like enzymes that work on TAG and DAG but not MAG according to DOI 10.1105/tpc.105.040543. 308579 and 305547 may be sn-1 specific DAG lipases. 302917 has homology to Thaps3_264297 and is well characterized in DOI 10.1073/pnas.1309299110. It is down regulated during stress induced lipid accumulation. Has lipase, phospholipase and LPAAT activity.

157. Triacylglycerol acylhydrolase (20:5(5Z,8Z,11Z,14Z,17Z)/20:5(5Z,8Z,11Z,14Z,17Z)/16:3(6Z,9Z,12Z)) (TAGAH_EPA_EPA_HDTE_c), EC 3.1.1.3
   H2O + Triacylglycerol (20:5(5Z,8Z,11Z,14Z,17Z)/20:5(5Z,8Z,11Z,14Z,17Z)/16:3(6Z,9Z,12Z)) → H+ + (6Z,9Z,12Z)-hexadecatrienoate (C16:3) + 1,2-Diacyl-sn-glycerol(20:5(5Z,8Z,11Z,14Z,17Z)/20:5(5Z,8Z,11Z,14Z,17Z))  (cytoplasm)
   Genes: (300209) or (300343) or (309283) or (304803) or (303351) or (303272) or (302917)
   Note: Based on homology. 309283 or 304803 are SDP-1 like enzymes that work on TAG and DAG but not MAG according to DOI 10.1105/tpc.105.040543. 308579 and 305547 may be sn-1 specific DAG lipases. 302917 has homology to Thaps3_264297 and is well characterized in DOI 10.1073/pnas.1309299110. It is down regulated during stress induced lipid accumulation. Has lipase, phospholipase and LPAAT activity.

158. Triacylglycerol acylhydrolase (20:5(5Z,8Z,11Z,14Z,17Z)/20:5(5Z,8Z,11Z,14Z,17Z)/16:4(6Z,9Z,12Z,15Z)) (TAGAH_EPA_EPA_HDTTE_c), EC 3.1.1.3
   H2O + Triacylglycerol (20:5(5Z,8Z,11Z,14Z,17Z)/20:5(5Z,8Z,11Z,14Z,17Z)/16:4(6Z,9Z,12Z,15Z)) → H+ + 1,2-Diacyl-sn-glycerol(20:5(5Z,8Z,11Z,14Z,17Z)/20:5(5Z,8Z,11Z,14Z,17Z)) + (6Z,9Z,12Z,15Z)- hexadecatetraenoate (C16:4)  (cytoplasm)
   Genes: (300209) or (300343) or (309283) or (304803) or (303351) or (303272) or (302917)
   Note: Based on homology. 309283 or 304803 are SDP-1 like enzymes that work on TAG and DAG but not MAG according to DOI 10.1105/tpc.105.040543. 308579 and 305547 may be sn-1 specific DAG lipases. 302917 has homology to Thaps3_264297 and is well characterized in DOI 10.1073/pnas.1309299110. It is down regulated during stress induced lipid accumulation. Has lipase, phospholipase and LPAAT activity.

159. Triacylglycerol acylhydrolase (16:1(9Z)/22:6(4Z,7Z,10Z,13Z,16Z,19Z)/16:4(6Z,9Z,12Z,15Z)) (TAGAH_HDE_DHA_HDTTE_c), EC 3.1.1.3
   H2O + Triacylglycerol (16:1(9Z)/22:6(4Z,7Z,10Z,13Z,16Z,19Z)/16:4(6Z,9Z,12Z,15Z)) → H+ + 1,2-Diacyl-sn-glycerol(16:1(9Z)/22:6(4Z,7Z,10Z,13Z,16Z,19Z)) + (6Z,9Z,12Z,15Z)- hexadecatetraenoate (C16:4)  (cytoplasm)
   Genes: (300209) or (300343) or (309283) or (304803) or (303351) or (303272) or (302917)
   Note: Based on homology. 309283 or 304803 are SDP-1 like enzymes that work on TAG and DAG but not MAG according to DOI 10.1105/tpc.105.040543. 308579 and 305547 may be sn-1 specific DAG lipases. 302917 has homology to Thaps3_264297 and is well characterized in DOI 10.1073/pnas.1309299110. It is down regulated during stress induced lipid accumulation. Has lipase, phospholipase and LPAAT activity.

160. Diacylglycerol acylhydrolase (16:1(9Z)/22:6(4Z,7Z,10Z,13Z,16Z,19Z)) (DAGAH_HDE_DHA_c), EC 3.1.1.3
   H2O + 1,2-Diacyl-sn-glycerol(16:1(9Z)/22:6(4Z,7Z,10Z,13Z,16Z,19Z)) → H+ + (4Z,7Z,10Z,13Z,16Z,19Z)-docosahexaenoate + 1-acylglycerol (16:1(9Z))  (cytoplasm)
   Genes: (300209) or (300343) or (309283) or (304803) or (308578) or (305547) or (302917)
   Note: Based on homology. 309283 or 304803 are SDP-1 like enzymes that work on TAG and DAG but not MAG according to DOI 10.1105/tpc.105.040543. 308579 and 305547 may be sn-1 specific DAG lipases. 302917 has homology to Thaps3_264297 and is well characterized in DOI 10.1073/pnas.1309299110. It is down regulated during stress induced lipid accumulation. Has lipase, phospholipase and LPAAT activity.

161. Triacylglycerol acylhydrolase (16:1(9Z)/20:5(5Z,8Z,11Z,14Z,17Z)/16:4(6Z,9Z,12Z,15Z)) (TAGAH_HDE_EPA_HDTTE_c), EC 3.1.1.3
   H2O + Triacylglycerol (16:1(9Z)/20:5(5Z,8Z,11Z,14Z,17Z)/16:4(6Z,9Z,12Z,15Z)) → H+ + 1,2-Diacyl-sn-glycerol(16:1(9Z)/20:5(5Z,8Z,11Z,14Z,17Z)) + (6Z,9Z,12Z,15Z)- hexadecatetraenoate (C16:4)  (cytoplasm)
   Genes: (300209) or (300343) or (309283) or (304803) or (303351) or (303272) or (302917)
   Note: Based on homology. 309283 or 304803 are SDP-1 like enzymes that work on TAG and DAG but not MAG according to DOI 10.1105/tpc.105.040543. 308579 and 305547 may be sn-1 specific DAG lipases. 302917 has homology to Thaps3_264297 and is well characterized in DOI 10.1073/pnas.1309299110. It is down regulated during stress induced lipid accumulation. Has lipase, phospholipase and LPAAT activity.

162. Triacylglycerol acylhydrolase (14:0/20:5(5Z,8Z,11Z,14Z,17Z)/16:4(6Z,9Z,12Z,15Z)) (TAGAH_MYRS_EPA_HDTTE_c), EC 3.1.1.3
   H2O + Triacylglycerol (14:0/20:5(5Z,8Z,11Z,14Z,17Z)/16:4(6Z,9Z,12Z,15Z)) → H+ + 1,2-Diacyl-sn-glycerol(14:0/20:5(5Z,8Z,11Z,14Z,17Z)) + (6Z,9Z,12Z,15Z)- hexadecatetraenoate (C16:4)  (cytoplasm)
   Genes: (300209) or (300343) or (309283) or (304803) or (303351) or (303272) or (302917)
   Note: Based on homology. 309283 or 304803 are SDP-1 like enzymes that work on TAG and DAG but not MAG according to DOI 10.1105/tpc.105.040543. 308579 and 305547 may be sn-1 specific DAG lipases. 302917 has homology to Thaps3_264297 and is well characterized in DOI 10.1073/pnas.1309299110. It is down regulated during stress induced lipid accumulation. Has lipase, phospholipase and LPAAT activity.

163. Triacylglycerol acylhydrolase (16:1(9Z)/16:1(9Z)/18:1(9Z)) (TAGAH_HDE_HDE_OLE_c), EC 3.1.1.3
   H2O + Triacylglycerol (16:1(9Z)/16:1(9Z)/18:1(9Z)) → H+ + (9Z)-octadecenoic acid (C18:1) + 1,2-Diacyl-sn-glycerol(16:1(9Z)/16:1(9Z))  (cytoplasm)
   Genes: (300209) or (300343) or (309283) or (304803) or (303351) or (303272) or (302917)
   Note: Based on homology. 309283 or 304803 are SDP-1 like enzymes that work on TAG and DAG but not MAG according to DOI 10.1105/tpc.105.040543. 308579 and 305547 may be sn-1 specific DAG lipases. 302917 has homology to Thaps3_264297 and is well characterized in DOI 10.1073/pnas.1309299110. It is down regulated during stress induced lipid accumulation. Has lipase, phospholipase and LPAAT activity.

164. Triacylglycerol acylhydrolase (16:1(9Z)/16:1(9Z)/16:0) (TAGAH_HDE_HDE_PALM_c), EC 3.1.1.3
   H2O + Triacylglycerol (16:1(9Z)/16:1(9Z)/16:0) → H+ + Hexadecanoate (C16:0) + 1,2-Diacyl-sn-glycerol(16:1(9Z)/16:1(9Z))  (cytoplasm)
   Genes: (300209) or (300343) or (309283) or (304803) or (303351) or (303272) or (302917)
   Note: Based on homology. 309283 or 304803 are SDP-1 like enzymes that work on TAG and DAG but not MAG according to DOI 10.1105/tpc.105.040543. 308579 and 305547 may be sn-1 specific DAG lipases. 302917 has homology to Thaps3_264297 and is well characterized in DOI 10.1073/pnas.1309299110. It is down regulated during stress induced lipid accumulation. Has lipase, phospholipase and LPAAT activity.

165. Triacylglycerol acylhydrolase (16:1(9Z)/16:0/18:1(9Z)) (TAGAH_HDE_PALM_OLE_c), EC 3.1.1.3
   H2O + Triacylglycerol (16:1(9Z)/16:0/18:1(9Z)) → H+ + (9Z)-octadecenoic acid (C18:1) + 1,2-Diacyl-sn-glycerol(16:1(9Z)/16:0)  (cytoplasm)
   Genes: (300209) or (300343) or (309283) or (304803) or (303351) or (303272) or (302917)
   Note: Based on homology. 309283 or 304803 are SDP-1 like enzymes that work on TAG and DAG but not MAG according to DOI 10.1105/tpc.105.040543. 308579 and 305547 may be sn-1 specific DAG lipases. 302917 has homology to Thaps3_264297 and is well characterized in DOI 10.1073/pnas.1309299110. It is down regulated during stress induced lipid accumulation. Has lipase, phospholipase and LPAAT activity.

166. Triacylglycerol acylhydrolase (16:1(9Z)/16:0/16:0) (TAGAH_HDE_PALM_PALM_c), EC 3.1.1.3
   H2O + Triacylglycerol (16:1(9Z)/16:0/16:0) → H+ + Hexadecanoate (C16:0) + 1,2-Diacyl-sn-glycerol(16:1(9Z)/16:0)  (cytoplasm)
   Genes: (300209) or (300343) or (309283) or (304803) or (303351) or (303272) or (302917)
   Note: Based on homology. 309283 or 304803 are SDP-1 like enzymes that work on TAG and DAG but not MAG according to DOI 10.1105/tpc.105.040543. 308579 and 305547 may be sn-1 specific DAG lipases. 302917 has homology to Thaps3_264297 and is well characterized in DOI 10.1073/pnas.1309299110. It is down regulated during stress induced lipid accumulation. Has lipase, phospholipase and LPAAT activity.

167. Triacylglycerol acylhydrolase (14:0/16:1(9Z)/16:1(9Z)) (TAGAH_MYRS_HDE_HDE_c), EC 3.1.1.3
   H2O + Triacylglycerol (14:0/16:1(9Z)/16:1(9Z)) → H+ + (9Z)-hexadecenoate + 1,2-Diacyl-sn-glycerol(14:0/16:1(9Z))  (cytoplasm)
   Genes: (300209) or (300343) or (309283) or (304803) or (303351) or (303272) or (302917)
   Note: Based on homology. 309283 or 304803 are SDP-1 like enzymes that work on TAG and DAG but not MAG according to DOI 10.1105/tpc.105.040543. 308579 and 305547 may be sn-1 specific DAG lipases. 302917 has homology to Thaps3_264297 and is well characterized in DOI 10.1073/pnas.1309299110. It is down regulated during stress induced lipid accumulation. Has lipase, phospholipase and LPAAT activity.

168. Diacylglycerol acylhydrolase (14:0/16:1(9Z)) (DAGAH_MYRS_HDE_c), EC 3.1.1.3
   H2O + 1,2-Diacyl-sn-glycerol(14:0/16:1(9Z)) → H+ + (9Z)-hexadecenoate + 1-acylglycerol (14:0)  (cytoplasm)
   Genes: (300209) or (300343) or (309283) or (304803) or (308578) or (305547) or (302917)
   Note: Based on homology. 309283 or 304803 are SDP-1 like enzymes that work on TAG and DAG but not MAG according to DOI 10.1105/tpc.105.040543. 308579 and 305547 may be sn-1 specific DAG lipases. 302917 has homology to Thaps3_264297 and is well characterized in DOI 10.1073/pnas.1309299110. It is down regulated during stress induced lipid accumulation. Has lipase, phospholipase and LPAAT activity.

169. Triacylglycerol acylhydrolase (14:0/16:1(9Z)/16:0) (TAGAH_MYRS_HDE_PALM_c), EC 3.1.1.3
   H2O + Triacylglycerol (14:0/16:1(9Z)/16:0) → H+ + Hexadecanoate (C16:0) + 1,2-Diacyl-sn-glycerol(14:0/16:1(9Z))  (cytoplasm)
   Genes: (300209) or (300343) or (309283) or (304803) or (303351) or (303272) or (302917)
   Note: Based on homology. 309283 or 304803 are SDP-1 like enzymes that work on TAG and DAG but not MAG according to DOI 10.1105/tpc.105.040543. 308579 and 305547 may be sn-1 specific DAG lipases. 302917 has homology to Thaps3_264297 and is well characterized in DOI 10.1073/pnas.1309299110. It is down regulated during stress induced lipid accumulation. Has lipase, phospholipase and LPAAT activity.

170. Triacylglycerol acylhydrolase (16:1(9Z)/16:0/20:5(5Z,8Z,11Z,14Z,17Z)) (TAGAH_HDE_PALM_EPA_c), EC 3.1.1.3
   H2O + Triacylglycerol (16:1(9Z)/16:0/20:5(5Z,8Z,11Z,14Z,17Z)) → H+ + (5Z,8Z,11Z,14Z,17Z)-eicosapentaenoic acid + 1,2-Diacyl-sn-glycerol(16:1(9Z)/16:0)  (cytoplasm)
   Genes: (300209) or (300343) or (309283) or (304803) or (303351) or (303272) or (302917)
   Note: Based on homology. 309283 or 304803 are SDP-1 like enzymes that work on TAG and DAG but not MAG according to DOI 10.1105/tpc.105.040543. 308579 and 305547 may be sn-1 specific DAG lipases. 302917 has homology to Thaps3_264297 and is well characterized in DOI 10.1073/pnas.1309299110. It is down regulated during stress induced lipid accumulation. Has lipase, phospholipase and LPAAT activity.

171. Triacylglycerol acylhydrolase (16:1(9Z)/20:5(5Z,8Z,11Z,14Z,17Z)/16:3(6Z,9Z,12Z)) (TAGAH_HDE_EPA_HDTE_c), EC 3.1.1.3
   H2O + Triacylglycerol (16:1(9Z)/20:5(5Z,8Z,11Z,14Z,17Z)/16:3(6Z,9Z,12Z)) → H+ + (6Z,9Z,12Z)-hexadecatrienoate (C16:3) + 1,2-Diacyl-sn-glycerol(16:1(9Z)/20:5(5Z,8Z,11Z,14Z,17Z))  (cytoplasm)
   Genes: (300209) or (300343) or (309283) or (304803) or (303351) or (303272) or (302917)
   Note: Based on homology. 309283 or 304803 are SDP-1 like enzymes that work on TAG and DAG but not MAG according to DOI 10.1105/tpc.105.040543. 308579 and 305547 may be sn-1 specific DAG lipases. 302917 has homology to Thaps3_264297 and is well characterized in DOI 10.1073/pnas.1309299110. It is down regulated during stress induced lipid accumulation. Has lipase, phospholipase and LPAAT activity.